output_orthofinder_from_CFT073 (PaulineGHG/aucomana): glycolysis I (from glucose 6-phosphate)
Organism: an organism or community that the file does not name
12 reactions and 17 genes.

- 2-phospho-D-glycerate ⇌ H2O + phosphoenolpyruvate in the cytosol. Enolase, encoded by UTI89_C3148.
- H+ + phosphoenolpyruvate + ADP → pyruvate + ATP in the cytosol. Pyruvate kinase I, encoded by (UTI89_C1868) or (UTI89_C2058).
- H2O + ATP + pyruvate ⇌ 2 H+ + phosphate + phosphoenolpyruvate + AMP in the cytosol. Phosphoenolpyruvate synthase, encoded by UTI89_C1895.
- 2-phospho-D-glycerate ⇌ 3-phospho-D-glycerate in the cytosol. Probable phosphoglycerate mutase 2, encoded by (UTI89_C4157) or (UTI89_C5168) or (UTI89_C0752).
- 3-phospho-D-glycerate + ATP ⇌ 3-phospho-D-glyceroyl phosphate + ADP in the cytosol. Phosphoglycerate kinase, encoded by UTI89_C3309.
- D-glyceraldehyde 3-phosphate + phosphate + NAD+ ⇌ H+ + 3-phospho-D-glyceroyl phosphate + NADH in the cytosol. Glyceraldehyde 3-phosphate dehydrogenase A, encoded by (UTI89_C1638) or (UTI89_C1975).
- 2-phospho-D-glycerate ⇌ 3-phospho-D-glycerate in the cytosol. Probable phosphoglycerate mutase 2, encoded by (UTI89_C4157) or (UTI89_C5168) or (UTI89_C0752).
- D-glucopyranose 6-phosphate ⇌ β-D-fructofuranose 6-phosphate in the cytosol. Glucose-6-phosphate isomerase, encoded by UTI89_C4593.
- ATP + β-D-fructofuranose 6-phosphate → H+ + ADP + β-D-fructose 1,6-bisphosphate in the cytosol. 6-phosphofructokinase isozyme 2, encoded by (UTI89_C1916) or (UTI89_C4499).
- β-D-fructose 1,6-bisphosphate ⇌ glycerone phosphate + D-glyceraldehyde 3-phosphate in the cytosol. Fructose-bisphosphate aldolase class II, encoded by (UTI89_C3308) or (UTI89_C2371).
- D-glyceraldehyde 3-phosphate ⇌ glycerone phosphate in the cytosol. Triosephosphate isomerase, encoded by UTI89_C4503.
- β-D-fructose 1,6-bisphosphate + H2O → phosphate + β-D-fructofuranose 6-phosphate in the cytosol. Fructose-1,6-bisphosphatase, encoded by UTI89_C4836.